Exchange and demand reactions in Staphylococcus hominis
Subsystem of 1290.137 (emmamglass/ProbioticsAndWomensHealth), a genome-scale metabolic model of Staphylococcus hominis. It holds 51 reactions.

Boundary reactions, extracellular, both ways: Citrate; Trithionate; Pyridoxol; L-Methionine; Deoxyadenosine; Mg; Deoxycytidine; L-Proline; Cl-; L-Leucine; Citrulline; L-Phenylalanine; Thyminose; Oxaloacetate; Ca2+; L-Cysteine; L-Asparagine; L-Tyrosine; Co2+; Nitrate; L-Tryptophan; PAN; L-Valine; Deoxyguanosine; Folate; K+; L-Histidine; BIOT; Na+; Riboflavin; Fe2+; Nicotinamide; Mn2+; Thiamin; Phosphate; Menaquinol 8; H+; H2O; Nitrite; L-Alanine; L-Arginine; L-Aspartate; L-Glutamine; L-Glutamate; Glycine; L-Isoleucine; L-Lysine; L-Serine; L-Threonine; D-Glucose.

Boundary reactions, cytosol, leaves the system: Biomass.